Glutamate metabolism in an organism or community that the file does not name
Subsystem of iSG676_ce (TrinhLab/ctherm-gem), a genome-scale metabolic model of an organism or community that the file does not name. It holds 4 reactions and 14 genes.
The model file names no subsystems; reactions are grouped by the subsystem or pathway that their identifiers have in BiGG, VMH, KEGG or MetaCyc, so a group may be only a fragment of its pathway.

reaction | equation | compartment | EC | gene rule | PMID
Glutamate synthase (NADPH) | 2-Oxoglutarate + L-Glutamine + H+ + NADPH → 2 L-Glutamate + NADP+ | cytosol | 1.4.1.13 | CLO1313_RS10305 or CLO1313_RS10290 or gltA | -
Glutamate dehydrogenase (NADP) | L-Glutamate + H2O + NADP+ ⇌ 2-Oxoglutarate + H+ + NADPH + Ammonia | cytosol | 1.4.1.13, 1.4.1.3, 1.4.1.4 | CLO1313_RS09335 or CLO1313_RS07420 or CLO1313_RS08370 or gltA | -
Glutamine synthetase | ATP + L-Glutamate + Ammonia → ADP + L-Glutamine + H+ + Phosphate | cytosol | 6.3.1.2 | CLO1313_RS06875 or CLO1313_RS11700 or CLO1313_RS10315 or glnA | -
Glutamyl-tRNA(Gln) amidotransferase | ATP + L-Glutamine + L-Glutamyl-tRNA(Gln) + H2O → ADP + L-Glutaminyl-tRNA(Gln) + L-Glutamate + H+ + Phosphate | cytosol | 6.3.5.7 | CLO1313_RS06015 or CLO1313_RS11710 or CLO1313_RS06020 or CLO1313_RS11705 | -

Genes: CLO1313_RS10305, CLO1313_RS10290, gltA, CLO1313_RS09335, CLO1313_RS07420, CLO1313_RS08370, CLO1313_RS06875, CLO1313_RS11700, CLO1313_RS10315, glnA, CLO1313_RS06015, CLO1313_RS11710, CLO1313_RS06020, CLO1313_RS11705